# Shigellosis - Escherichia coli O6:K2:H1 CFT073 (UPEC)
KEGG pathway ecc05131
Organism: Escherichia coli O6:K2:H1 CFT073 (UPEC) (Prokaryotes > Bacteria > Enterobacteria > Escherichia)
Genes are placed on KEGG's reference pathway by orthology. The organism may not use every step.
Class: Human Diseases > Infectious disease: bacterial

Genes:
  fliC (c2338): Flagellin [K02406]
  yadN (c0172): Hypothetical fimbrial-like protein yadN precursor [K07345]
  focA (c1239): F1C major fimbrial subunit precursor [K07345]
  c1936: Type-1 fimbrial protein, A chain precursor [K07345]
  c4214: Putative major fimbrial subunit precursor [K07345]
  fimA (c5393): Type-1 fimbrial protein, A chain precursor [K07345]
